Results_151006_Aerobic_0.25_iMM904_NADcorrected_1127_FTHFLm_g_m_n_c (tlawrence3/Tasmanian-Devil): Phospholipid Metabolism
Organism: Saccharomyces cerevisiae S288C
3 reactions and 2 genes.
The model file names no subsystems; reactions are grouped by the subsystem or pathway that their identifiers have in BiGG, VMH, KEGG or MetaCyc, so a group may be only a fragment of its pathway.

1. Phospholipase D  yeast specific (R_PLD_SC)
   Phosphatidylcholine yeast specific -> Choline + Phosphatidate yeast specific  (cytosol)
   Genes: SPO14 [YKR031C]

2. 5 diphosphoinositol 1 2 3 4 6 pentakisphosphate synthase (R_PMI12346PS), EC 2.7.4.21
   myo Inositol hexakisphosphate -> 5 Diphosphoinositol pentakisphosphate  (cytosol)
   Genes: KCS1 [YDR017C]

3. Diphosphoinositol 1 3 4 6 tetrakisphosphate synthase (R_PMI1346PS)
   1D myo Inositol 1 3 4 5 6 pentakisphosphate -> Diphosphoinositol_tetrakisphosphate  (cytosol)
   Genes: KCS1 [YDR017C]